AGORA2 Escherichia coli KTE123: Vitamin B2 metabolism
Organism: Escherichia coli KTE123
16 reactions and 24 genes.

1. 3,4-Dihydroxy-2-butanone-4-phosphate synthase (DB4PS), EC 4.1.99.12
   D-ribulose 5-phosphate(2-) => 3,4-dihydroxy-2-butanone 4-phosphate + Formate + H+  (cytosol)
   Genes: 1182712.3.654_6.peg
   MetaNetX MNXR26412

2. riboflavin synthase (RBFSa), EC 2.5.1.9
   4-(1-D-Ribitylamino)-5-aminouracil + 3,4-dihydroxy-2-butanone 4-phosphate => 6,7-Dimethyl-8-(1-D-ribityl)lumazine + 2 H2O + phosphate  (cytosol)
   Genes: 1182712.3.2643_8.peg
   MetaNetX MNXR82301

3. riboflavin synthase (RBFSb), EC 2.5.1.9
   2 6,7-Dimethyl-8-(1-D-ribityl)lumazine => 4-(1-D-Ribitylamino)-5-aminouracil + Riboflavin  (cytosol)
   Genes: 1182712.3.3916_10.peg
   MetaNetX MNXR84099

4. CTP:riboflavin 5-phosphotransferase (RBF5PT)
   CTP + Riboflavin <=> CDP + FMN + H+  (cytosol)
   Genes: WP_001298324.1

5. Acid Phosphatase (FMN) (ACP1_FMN_), EC 3.1.3.2
   FMN + H2O => phosphate + Riboflavin  (cytosol)
   Genes: WP_000114251.1
   MetaNetX MNXR68280

6. Riboflavin Kinase (RBFK), EC 2.7.1.26
   ATP + Riboflavin => ADP + FMN + H+  (cytosol)
   Genes: 1182712.3.2261_19_17.peg
   KEGG R00549; MetaNetX MNXR103429

7. FMN Adenylyltransferase (FMNAT), EC 2.7.7.2
   ATP + FMN + H+ => FAD + Diphosphate  (cytosol)
   Genes: 1182712.3.2261_19_17.peg
   Rhea 17240; KEGG R00161; MetaNetX MNXR95501

8. FMN reductase (FMNRx), EC 1.5.1.29
   FMN + H+ + NADH => Reduced FMN + NAD+  (cytosol)
   Genes: WP_001179442.1 or WP_001028100.1 or A1YA_RS08685
   MetaNetX MNXR69003

9. diaminohydroxyphosphoribosylaminopryrimidine deaminase (25drapp) (DHPPDA2), EC 3.5.4.26
   2,5-Diamino-6-(ribosylamino)-4-(3H)-pyrimidinone 5-phosphate + H2O + H+ => 5-Amino-6-(5-phosphoribosylamino)uracil + Ammonium  (cytosol)
   Genes: 1182712.3.2642_2_5.peg

10. 5-amino-6-(5-phosphoribosylamino)uracil reductase (APRAUR), EC 1.1.1.193
   5-Amino-6-(5-phosphoribosylamino)uracil + H+ + NADPH => 5-Amino-6-(5-phosphoribitylamino)uracil + NADP+  (cytosol)
   Genes: 1182712.3.2642_2_5.peg
   MetaNetX MNXR745

11. pyrimidine phosphatase (PMDPHT), EC 3.1.3.-
   5-Amino-6-(5-phosphoribitylamino)uracil + H2O => 4-(1-D-Ribitylamino)-5-aminouracil + phosphate  (cytosol)
   Genes: WP_001298457.1
   MetaNetX MNXR4352

12. Ferroxidase (FERO), EC 1.16.3.1
   4 Fe2+ + 4 H+ + O2 => 4 Fe3+ + 2 H2O  (cytosol)
   Genes: A1YA_RS09370
   MetaNetX MNXR2250

13. GTP cyclohydrolase II (GTPCII), EC 3.5.4.25
   GTP + 3 H2O => 2,5-Diamino-6-hydroxy-4-(5-phosphoribosylamino)-pyrimidine + Formate + 2 H+ + Diphosphate  (cytosol)
   Genes: 1182712.3.3615.peg
   MetaNetX MNXR2835

14. diaminohydroxyphosphoribosylaminopyrimidine deaminase (DHPPDA), EC 3.5.4.26
   2,5-Diamino-6-hydroxy-4-(5-phosphoribosylamino)-pyrimidine + H2O + H+ => 5-Amino-6-(5-phosphoribosylamino)uracil + Ammonium  (cytosol)
   Genes: (A1YA_RS11460 and A1YA_RS11460) or (A1YA_RS21880 or WP_001296347.1)
   MetaNetX MNXR82287

15. GTP diphosphokinase (GTPDPK), EC 2.7.6.5
   ATP + GTP => AMP + Guanosine 3-diphosphate 5-triphosphate + H+  (cytosol)
   Genes: A1YA_RS22425 or A1YA_RS17820 or WP_000226815.1
   MetaNetX MNXR69192

16. 5-Nucleotidase (dTMP) (NTD5_a), EC 3.1.3.35, 3.1.3.5, 3.1.3.89
   H2O + NMN => phosphate + N-Ribosylnicotinamide  (cytosol)
   Genes: (A1YA_RS16305 or A1YA_RS16300 or A1YA_RS16290 or A1YA_RS11135) or A1YA_RS15605
   MetaNetX MNXR15016

Genes: WP_000114251.1, 1182712.3.2642_2_5.peg, 1182712.3.654_6.peg, A1YA_RS11460, A1YA_RS21880, WP_001296347.1, A1YA_RS09370, 1182712.3.2261_19_17.peg, WP_001179442.1, WP_001028100.1, A1YA_RS08685, 1182712.3.3615.peg, A1YA_RS22425, A1YA_RS17820, WP_000226815.1, A1YA_RS16305, A1YA_RS16300, A1YA_RS16290, A1YA_RS11135, A1YA_RS15605, WP_001298457.1, WP_001298324.1, 1182712.3.2643_8.peg, 1182712.3.3916_10.peg